A KEGG organism pathway
Organism: Anaerotruncus colihominis (Prokaryotes > Bacteria > Clostridia > Anaerotruncus)
Derived from the reference map by orthology, which does not show that the pathway is active here.

Reaction sequence 1
Step 1: L-Glutamate => N-Acetyl-L-glutamate. Acetyl-CoA + L-Glutamate <=> CoA + N-Acetyl-L-glutamate (R00259, EC 2.3.1.1). Catalysed by glutamate N-acetyltransferase / amino-acid N-acetyltransferase: argJ (K5I23_07670).
Step 2: N-Acetyl-L-glutamate => N-Acetyl-L-glutamate 5-phosphate. ATP + N-Acetyl-L-glutamate <=> ADP + N-Acetyl-L-glutamate 5-phosphate (R02649, EC 2.7.2.8). Catalysed by acetylglutamate kinase: argB (K5I23_07675).
Step 3: N-Acetyl-L-glutamate 5-phosphate => N-Acetyl-L-glutamate 5-semialdehyde. N-Acetyl-L-glutamate 5-semialdehyde + Orthophosphate + NADP+ <=> N-Acetyl-L-glutamate 5-phosphate + NADPH + H+ (R03443, EC 1.2.1.38). Catalysed by N-acetyl-gamma-glutamyl-phosphate reductase: argC (K5I23_07665).
Step 4: N-Acetyl-L-glutamate 5-semialdehyde => N-Acetylornithine. N-Acetylornithine + 2-Oxoglutarate <=> N-Acetyl-L-glutamate 5-semialdehyde + L-Glutamate (R02283, EC 2.6.1.11). Catalysed by acetylornithine/N-succinyldiaminopimelate aminotransferase: K5I23_07680.
Step 5: N-Acetylornithine => L-Ornithine. N-Acetylornithine + H2O <=> Acetate + L-Ornithine (R00669, EC 3.5.1.16). Catalysed by acetylornithine deacetylase: K5I23_09905. Alternatively: N-Acetylornithine + L-Glutamate <=> L-Ornithine + N-Acetyl-L-glutamate (R02282, EC 2.3.1.35). Catalysed by glutamate N-acetyltransferase / amino-acid N-acetyltransferase: argJ.

Reaction sequence 2
Step 1: Oxaloacetate + Acetyl-CoA => Citrate. Citrate + CoA <=> Acetyl-CoA + H2O + Oxaloacetate (R00351, EC 2.3.3.1, 2.3.3.5). Catalysed by citrate synthase: K5I23_04895, K5I23_14670.
Step 2: Citrate => Isocitrate. Citrate <=> cis-Aconitate + H2O (R01325, EC 4.2.1.3). Catalysed by aconitate hydratase: K5I23_08250. Then: Isocitrate <=> cis-Aconitate + H2O (R01900, EC 4.2.1.3). Catalysed by aconitate hydratase: K5I23_08250. Alternatively: Citrate <=> Isocitrate (R01324, EC 4.2.1.3). Catalysed by aconitate hydratase: K5I23_08250.
Step 3: Isocitrate => 2-Oxoglutarate. Isocitrate + NAD+ <=> 2-Oxoglutarate + CO2 + NADH + H+ (R00709, EC 1.1.1.41). Catalysed by isocitrate dehydrogenase (NAD+): K5I23_03950.

Reaction sequence 3
Step 1: 3-Methyl-2-oxobutanoic acid + Acetyl-CoA => alpha-Isopropylmalate. alpha-Isopropylmalate + CoA <=> Acetyl-CoA + 3-Methyl-2-oxobutanoic acid + H2O (R01213, EC 2.3.3.13). Catalysed by 2-isopropylmalate synthase: cimA (K5I23_14995), K5I23_15225.
Step 2: alpha-Isopropylmalate => (2R,3S)-3-Isopropylmalate. alpha-Isopropylmalate <=> 2-Isopropylmaleate + H2O (R03968, EC 4.2.1.33). Catalysed by 3-isopropylmalate/(R)-2-methylmalate dehydratase large subunit: K5I23_11330, leuC (K5I23_15230); 3-isopropylmalate/(R)-2-methylmalate dehydratase small subunit: K5I23_11335, leuD (K5I23_15235). Then: (2R,3S)-3-Isopropylmalate <=> 2-Isopropylmaleate + H2O (R04001, EC 4.2.1.33). Catalysed by 3-isopropylmalate/(R)-2-methylmalate dehydratase large subunit: K5I23_11330, leuC; 3-isopropylmalate/(R)-2-methylmalate dehydratase small subunit: K5I23_11335, leuD.
Step 3: (2R,3S)-3-Isopropylmalate => 4-Methyl-2-oxopentanoate. (2R,3S)-3-Isopropylmalate + NAD+ <=> (2S)-2-Isopropyl-3-oxosuccinate + NADH + H+ (R04426, EC 1.1.1.85). Catalysed by 3-isopropylmalate dehydrogenase: leuB (K5I23_10430). Then: 4-Methyl-2-oxopentanoate + CO2 <=> (2S)-2-Isopropyl-3-oxosuccinate (R01652). Non-enzymatic.

Reaction sequence 4 (genes listed for only part of it)
Step 1: Pyruvate + Thiamin diphosphate => 2-(alpha-Hydroxyethyl)thiamine diphosphate. Pyruvate + Thiamin diphosphate <=> 2-(alpha-Hydroxyethyl)thiamine diphosphate + CO2 (R00014, EC 2.2.1.6). Catalysed by acetolactate synthase I/II/III large subunit: ilvB (K5I23_07700); acetolactate synthase I/III small subunit: ilvN (K5I23_07705).
Step 2: 2-(alpha-Hydroxyethyl)thiamine diphosphate + Enzyme N6-(lipoyl)lysine => [Dihydrolipoyllysine-residue acetyltransferase] S-acetyldihydrolipoyllysine + Thiamin diphosphate. Reaction R03270. No gene is listed for this step.
Step 3: [Dihydrolipoyllysine-residue acetyltransferase] S-acetyldihydrolipoyllysine => Acetyl-CoA + Enzyme N6-(dihydrolipoyl)lysine. Reaction R02569. No gene is listed for this step.
* Alternative to steps 1-3: Pyruvate => Acetyl-CoA. Pyruvate + CoA + NAD+ <=> Acetyl-CoA + CO2 + NADH + H+ (R00209, EC 1.2.1.104). Catalysed by dihydrolipoyl dehydrogenase: lpdA (K5I23_04160). Alternatively: 2 Reduced ferredoxin + Acetyl-CoA + CO2 + 2 H+ <=> 2 Oxidized ferredoxin + Pyruvate + CoA (R01196, EC 1.2.7.1, 1.2.7.11). Catalysed by pyruvate ferredoxin oxidoreductase alpha subunit: porA (K5I23_00915), porA (K5I23_14620); pyruvate ferredoxin oxidoreductase beta subunit: K5I23_00920, K5I23_14625; pyruvate ferredoxin oxidoreductase delta subunit: K5I23_00910, K5I23_14615; pyruvate ferredoxin oxidoreductase gamma subunit: K5I23_00905, K5I23_14610; 2-oxoglutarate/2-oxoacid ferredoxin oxidoreductase subunit alpha: K5I23_00490; 2-oxoglutarate/2-oxoacid ferredoxin oxidoreductase subunit beta: K5I23_00485; pyruvate-ferredoxin/flavodoxin oxidoreductase: nifJ (K5I23_08050). Alternatively: Pyruvate + CoA + Oxidized flavodoxin <=> Acetyl-CoA + CO2 + Reduced flavodoxin (R10866, EC 1.2.8.1). Catalysed by pyruvate-ferredoxin/flavodoxin oxidoreductase: nifJ.
Step 4: Enzyme N6-(dihydrolipoyl)lysine => Enzyme N6-(lipoyl)lysine. Enzyme N6-(dihydrolipoyl)lysine + NAD+ <=> Enzyme N6-(lipoyl)lysine + NADH + H+ (R07618, EC 1.8.1.4). Catalysed by dihydrolipoyl dehydrogenase: lpdA.

Reaction sequence 5 (genes listed for only part of it)
Step 1: Pyruvate => (R)-2-Methylmalate. Reaction R07399. No gene is listed for this step.
Step 2: (R)-2-Methylmalate => 2-Methylmaleate. (R)-2-Methylmalate <=> 2-Methylmaleate + H2O (R03896, EC 4.2.1.35). Catalysed by 3-isopropylmalate/(R)-2-methylmalate dehydratase large subunit: K5I23_11330, leuC; 3-isopropylmalate/(R)-2-methylmalate dehydratase small subunit: K5I23_11335, leuD.
Step 3: 2-Methylmaleate => D-erythro-3-Methylmalate. 2-Methylmaleate + H2O <=> D-erythro-3-Methylmalate (R03898, EC 4.2.1.35). Catalysed by 3-isopropylmalate/(R)-2-methylmalate dehydratase large subunit: K5I23_11330, leuC; 3-isopropylmalate/(R)-2-methylmalate dehydratase small subunit: K5I23_11335, leuD.
Step 4: D-erythro-3-Methylmalate => 2-Oxobutanoate. 2-Oxobutanoate + CO2 + NADH + H+ <=> D-erythro-3-Methylmalate + NAD+ (R00994, EC 1.1.1.85). Catalysed by 3-isopropylmalate dehydrogenase: leuB.

Further reactions
* Pyruvate => (S)-2-Acetolactate. (S)-2-Acetolactate + CO2 <=> 2 Pyruvate (R00226, EC 2.2.1.6). Catalysed by acetolactate synthase I/II/III large subunit: ilvB; acetolactate synthase I/III small subunit: ilvN.
* 3-Methyl-2-oxobutanoic acid <=> L-Valine. L-Valine + 2-Oxoglutarate <=> 3-Methyl-2-oxobutanoic acid + L-Glutamate (R01214, EC 2.6.1.42). Catalysed by branched-chain amino acid aminotransferase: K5I23_11920.
* 2-Oxobutanoate => (S)-2-Aceto-2-hydroxybutanoate. Pyruvate + 2-Oxobutanoate <=> (S)-2-Aceto-2-hydroxybutanoate + CO2 (R08648, EC 2.2.1.6). Catalysed by acetolactate synthase I/II/III large subunit: ilvB; acetolactate synthase I/III small subunit: ilvN.
* (S)-3-Methyl-2-oxopentanoic acid <=> L-Isoleucine. L-Isoleucine + 2-Oxoglutarate <=> (S)-3-Methyl-2-oxopentanoic acid + L-Glutamate (R02199, EC 2.6.1.42). Catalysed by branched-chain amino acid aminotransferase: K5I23_11920.
* L-Aspartate => 4-Phospho-L-aspartate. ATP + L-Aspartate <=> ADP + 4-Phospho-L-aspartate (R00480, EC 2.7.2.4). Catalysed by aspartate kinase: K5I23_14805.
* 4-Phospho-L-aspartate => L-Aspartate 4-semialdehyde. L-Aspartate 4-semialdehyde + Orthophosphate + NADP+ <=> 4-Phospho-L-aspartate + NADPH + H+ (R02291, EC 1.2.1.11). Catalysed by aspartate-semialdehyde dehydrogenase: asd (K5I23_15650).
* 2-Oxoglutarate => Succinyl-CoA. 2 Reduced ferredoxin + Succinyl-CoA + CO2 + 2 H+ <=> 2 Oxidized ferredoxin + 2-Oxoglutarate + CoA (R01197, EC 1.2.7.11, 1.2.7.3). Catalysed by 2-oxoglutarate/2-oxoacid ferredoxin oxidoreductase subunit alpha: K5I23_00490; 2-oxoglutarate/2-oxoacid ferredoxin oxidoreductase subunit beta: K5I23_00485; 2-oxoglutarate ferredoxin oxidoreductase subunit delta: K5I23_00495; 2-oxoglutarate ferredoxin oxidoreductase subunit gamma: K5I23_00480.
* 2-Oxoglutarate => Succinyl-CoA. 2-Oxoglutarate + CoA + NAD+ <=> Succinyl-CoA + CO2 + NADH + H+ (R08549, EC 1.2.1.105). Catalysed by dihydrolipoyl dehydrogenase: lpdA.
* 2-Oxoadipate => Glutaryl-CoA. 2-Oxoadipate + CoA + NAD+ <=> Glutaryl-CoA + CO2 + NADH + H+ (R01933, EC 1.2.1.-). Catalysed by dihydrolipoyl dehydrogenase: lpdA.
* 2-Oxoadipate <=> L-2-Aminoadipate. L-2-Aminoadipate + 2-Oxoglutarate <=> 2-Oxoadipate + L-Glutamate (R01939, EC 2.6.1.39). Catalysed by 2-aminoadipate transaminase: K5I23_10460.
* 3-Methyl-2-oxobutanoic acid => 2-Methylpropanoyl-CoA. 3-Methyl-2-oxobutanoic acid + CoA + NAD+ <=> 2-Methylpropanoyl-CoA + CO2 + NADH + H+ (R01210, EC 1.2.1.25). Catalysed by dihydrolipoyl dehydrogenase: lpdA.
* 2-Oxobutanoate => Propanoyl-CoA. 2 Oxidized ferredoxin + 2-Oxobutanoate + CoA <=> 2 Reduced ferredoxin + Propanoyl-CoA + CO2 + 2 H+ (R01199, EC 1.2.7.1). Catalysed by pyruvate ferredoxin oxidoreductase alpha subunit: porA; pyruvate ferredoxin oxidoreductase beta subunit: K5I23_00920, K5I23_14625; pyruvate ferredoxin oxidoreductase delta subunit: K5I23_00910, K5I23_14615; pyruvate ferredoxin oxidoreductase gamma subunit: K5I23_00905, K5I23_14610.
* 2-Oxobutanoate <=> (S)-2-Aminobutanoate. (S)-2-Aminobutanoate + 2-Oxoglutarate <=> 2-Oxobutanoate + L-Glutamate (R10991, EC 2.6.1.42). Catalysed by branched-chain amino acid aminotransferase: K5I23_11920.
* (S)-3-Methyl-2-oxopentanoic acid => (S)-2-Methylbutanoyl-CoA. (S)-3-Methyl-2-oxopentanoic acid + CoA + NAD+ <=> (S)-2-Methylbutanoyl-CoA + CO2 + NADH + H+ (R03171, EC 1.2.1.25). Catalysed by dihydrolipoyl dehydrogenase: lpdA.
* alpha-Isopropylmalate => (2R,3S)-3-Isopropylmalate. (2R,3S)-3-Isopropylmalate <=> alpha-Isopropylmalate (R10170, EC 4.2.1.33). Catalysed by 3-isopropylmalate/(R)-2-methylmalate dehydratase large subunit: K5I23_11330, leuC; 3-isopropylmalate/(R)-2-methylmalate dehydratase small subunit: K5I23_11335, leuD.
* (2R,3S)-3-Isopropylmalate => 4-Methyl-2-oxopentanoate. (2R,3S)-3-Isopropylmalate + NAD+ <=> 4-Methyl-2-oxopentanoate + CO2 + NADH + H+ (R10052, EC 1.1.1.85). Catalysed by 3-isopropylmalate dehydrogenase: leuB.
* 4-Methyl-2-oxopentanoate <=> L-Leucine. L-Leucine + 2-Oxoglutarate <=> 4-Methyl-2-oxopentanoate + L-Glutamate (R01090, EC 2.6.1.42). Catalysed by branched-chain amino acid aminotransferase: K5I23_11920.
* 4-Methyl-2-oxopentanoate => 3-Methylbutanoyl-CoA. 4-Methyl-2-oxopentanoate + CoA + NAD+ <=> 3-Methylbutanoyl-CoA + CO2 + NADH + H+ (R01651, EC 1.2.1.25). Catalysed by dihydrolipoyl dehydrogenase: lpdA.
* L-Alanine <=> Pyruvate. L-Alanine + Glyoxylate <=> Pyruvate + Glycine (R00369, EC 2.6.1.-). Catalysed by 2-aminoadipate transaminase: K5I23_10460.
* 2-(2'-Methylthio)ethylmalic acid <=> 3-(2'-Methylthio)ethylmalic acid (R08620, EC 4.2.1.170). Catalysed by 3-isopropylmalate/(R)-2-methylmalate dehydratase large subunit: K5I23_11330, leuC.
* Links 2-Oxo-5-methylthiopentanoic acid and Homomethionine. 2-Oxo-5-methylthiopentanoic acid + L-Amino acid <=> Homomethionine + 2-Oxo acid (R08622, EC 2.6.1.-). Catalysed by branched-chain amino acid aminotransferase: K5I23_11920.
* 2-(3'-Methylthio)propylmalic acid <=> 3-(3'-Methylthio)propylmalic acid (R08624, EC 4.2.1.170). Catalysed by 3-isopropylmalate/(R)-2-methylmalate dehydratase large subunit: K5I23_11330, leuC.
* Links 2-Oxo-6-methylthiohexanoic acid and Dihomomethionine. 2-Oxo-6-methylthiohexanoic acid + L-Amino acid <=> Dihomomethionine + 2-Oxo acid (R08626, EC 2.6.1.-). Catalysed by branched-chain amino acid aminotransferase: K5I23_11920.
* 2-(4'-Methylthio)butylmalic acid <=> 3-(4'-Methylthio)butylmalic acid (R08628, EC 4.2.1.170). Catalysed by 3-isopropylmalate/(R)-2-methylmalate dehydratase large subunit: K5I23_11330, leuC.
* 2-(5'-Methylthio)pentylmalic acid <=> 3-(5'-Methylthio)pentylmalic acid (R08634, EC 4.2.1.170). Catalysed by 3-isopropylmalate/(R)-2-methylmalate dehydratase large subunit: K5I23_11330, leuC.
* 2-(6'-Methylthio)hexylmalic acid <=> 3-(6'-Methylthio)hexylmalic acid (R08641, EC 4.2.1.170). Catalysed by 3-isopropylmalate/(R)-2-methylmalate dehydratase large subunit: K5I23_11330, leuC.
* 2-(7'-Methylthio)heptylmalic acid <=> 3-(7'-Methylthio)heptylmalic acid (R08645, EC 4.2.1.170). Catalysed by 3-isopropylmalate/(R)-2-methylmalate dehydratase large subunit: K5I23_11330, leuC.

Name of this pathway: 2-Oxocarboxylic acid metabolism - Anaerotruncus colihominis
KEGG pathway acol01210
Class: Pathway map

2-Oxocarboxylic acids, also called 2-oxo acids and alpha-keto acids, are the most elementary set of metabolites that includes pyruvate (2-oxopropanoate), 2-oxobutanoate, oxaloacetate (2-oxosuccinate) and 2-oxoglutarate. This diagram illustrates the architecture of chain extension and modification reaction modules for 2-oxocarboxylic acids. The chain extension module RM001 is a tricarboxylic pathway where acetyl-CoA derived carbon is used to extend the chain length by one. The chain modification modules RM002 (including RM032) and RM033, together with a reductive amination step (RC00006 or RC00036), generate basic and branched-chain amino acids, respectively. The modification module RM030 is used in the biosynthesis of glucosinolates, a class of plant secondary metabolites, for conversion to oxime followed by addition of thio-glucose moiety. Furthermore, the chain extension from 2-oxoadipate to 2-oxosuberate is followed by coenzyme B biosynthesis in methonogenic archaea.

Modules complete in this genome
* Ornithine biosynthesis, glutamate => ornithine (M00028)
* Citrate cycle, first carbon oxidation, oxaloacetate => 2-oxoglutarate (M00010)
* Leucine biosynthesis, 2-oxoisovalerate => 2-oxoisocaproate (M00432)
* Pyruvate oxidation, pyruvate => acetyl-CoA (M00307)

Related pathways
* Citrate cycle (TCA cycle); Arginine biosynthesis; Alanine, aspartate and glutamate metabolism; Glycine, serine and threonine metabolism; Cysteine and methionine metabolism; Valine, leucine and isoleucine biosynthesis; Lysine biosynthesis; Lysine degradation; Pyruvate metabolism; Propanoate metabolism; Methane metabolism
